One subsystem of tarmodelcandida only guolv (hongzhonglu/AlphaGEM), a genome-scale metabolic model of an organism or community that the file does not name: 11 reactions and 6 genes.

reaction | equation | compartment | EC | gene rule | PMID
4-hydroxy-L-threonine synthase | 4-(phosphonooxy)-L-threonine + H2O => 4-hydroxy-L-threonine + phosphate | cytosol | 4.2.3.1 | A0A1D8PNG9 | 8082795
pyridoxine oxidase | oxygen + pyridoxine => hydrogen peroxide + pyridoxal | cytosol | 1.4.3.5 | A0A1D8PSU2 | -
pyridoxal oxidase | ammonium + 2 H2O + 0.5 oxygen + pyridoxal => 2 hydrogen peroxide + pyridoxamine | cytosol | 1.4.3.5 | A0A1D8PSU2 | -
pyridoxamine kinase | ATP + pyridoxamine => ADP + H+ + pyridoxamine 5'-phosphate | cytosol | - | A0A1D8PPQ5 | -
pyridoxamine 5'-phosphate oxidase | H2O + oxygen + pyridoxamine 5'-phosphate => ammonium + hydrogen peroxide + pyridoxal 5'-phosphate | cytosol | 1.4.3.5 | A0A1D8PSU2 | -
D-ribose 5-phosphate,D-glyceraldehyde 3-phosphate pyridoxal 5-phosphate-lyase (glutamine-hydrolyzing) | glyceraldehyde 3-phosphate + L-glutamine + aldehydo-D-ribose 5-phosphate <=> H+ + 3 H2O + L-glutamate + phosphate + pyridoxal 5'-phosphate | cytosol | 4.3.3.6, 3.5.1.2 | A0A1D8PCS7 | -
pyridoxamine phosphatase | H2O + pyridoxamine 5'-phosphate => phosphate + pyridoxamine | cytosol | - | - | -
pyridoxal kinase | ATP + pyridoxal => ADP + H+ + pyridoxal 5'-phosphate | cytosol | - | A0A1D8PPQ5 | -
Pyridoxine:NADP+ 4-oxidoreductase | NADP(+) + pyridoxine <=> H+ + NADPH + pyridoxal | cytosol | 1.1.1.65 | A0A1D8PTW9 | -
pyridoxine kinase | ATP + pyridoxine => ADP + H+ + pyridoxine 5'-phosphate | cytosol | 2.7.1.35 | Q59MC6 | -
pyridoxine 5'-phosphate oxidase | oxygen + pyridoxine 5'-phosphate => hydrogen peroxide + pyridoxal 5'-phosphate | cytosol | 1.4.3.5 | A0A1D8PSU2 | -

Genes: A0A1D8PNG9, A0A1D8PSU2, A0A1D8PPQ5, Q59MC6, A0A1D8PCS7, A0A1D8PTW9

Subsystem: Vitamin b6 metabolism